# Metabolic pathways - Pan troglodytes (chimpanzee) (part 7 of 14)
KEGG pathway ptr01100
Organism: Pan troglodytes (chimpanzee) (Eukaryotes > Animals > Mammals > Primates)
The steps and any description are KEGG's general ones. This genome's genes are matched to them by orthology.

## Further reactions
* Riboflavin <=> FMN. ATP + Riboflavin <=> ADP + FMN (R00549, EC 2.7.1.26). Catalysed by riboflavin kinase: RFK (744462).
* FMN <=> FAD. ATP + FMN <=> Diphosphate + FAD (R00161, EC 2.7.7.2). Catalysed by FAD synthetase: FLAD1 (100608096).
* 5-Methoxy-2-methyl-3-(all-trans-polyprenyl)benzene-1,4-diol <=> 3-Demethylubiquinol. 5-Methoxy-2-methyl-3-(all-trans-polyprenyl)benzene-1,4-diol + Reduced acceptor + Oxygen <=> 3-Demethylubiquinol + Acceptor + H2O (R12067, EC 1.14.99.60). Catalysed by 3-demethoxyubiquinol 3-hydroxylase: COQ7.
* L-Cystathionine <=> L-Homocysteine. L-Cystathionine + H2O <=> L-Homocysteine + Ammonia + Pyruvate (R01286, EC 4.4.1.13). Catalysed by kynurenine---oxoglutarate transaminase / cysteine-S-conjugate beta-lyase / glutamine---phenylpyruvate transaminase: KYAT3 (456999), KYAT1 (473069).
* L-Homocysteine <=> L-Methionine. 5-Methyltetrahydrofolate + L-Homocysteine <=> Tetrahydrofolate + L-Methionine (R00946, EC 2.1.1.13). Catalysed by 5-methyltetrahydrofolate--homocysteine methyltransferase: MTR (457844).
* Cob(II)yrinate a,c diamide <=> Adenosyl cobyrinate a,c diamide. 2 ATP + 2 Cob(II)yrinate a,c diamide + [Reduced NADPH---hemoprotein reductase] <=> 2 Triphosphate + 2 Adenosyl cobyrinate a,c diamide + [Oxidized NADPH---hemoprotein reductase] (R12184, EC 2.5.1.17). Catalysed by cob(I)alamin adenosyltransferase: MMAB (452403).
* 5-Carboxy-2-pentenoyl-CoA <=> (3S)-3-Hydroxyadipyl-CoA. 5-Carboxy-2-pentenoyl-CoA + H2O <=> (3S)-3-Hydroxyadipyl-CoA (R06942, EC 4.2.1.17). Catalysed by enoyl-CoA hydratase: ECHS1; enoyl-CoA hydratase / 3-hydroxyacyl-CoA dehydrogenase / 3,2-trans-enoyl-CoA isomerase: EHHADH; enoyl-CoA hydratase / long-chain 3-hydroxyacyl-CoA dehydrogenase: HADHA.
* (3S)-3-Hydroxyadipyl-CoA <=> 3-Oxoadipyl-CoA. (3S)-3-Hydroxyadipyl-CoA + NAD+ <=> 3-Oxoadipyl-CoA + NADH + H+ (R06941, EC 1.1.1.35). Catalysed by 3-hydroxyacyl-CoA dehydrogenase: HADH; enoyl-CoA hydratase / 3-hydroxyacyl-CoA dehydrogenase / 3,2-trans-enoyl-CoA isomerase: EHHADH.
* D-Fructose 6-phosphate <=> D-Mannose 6-phosphate. D-Mannose 6-phosphate <=> D-Fructose 6-phosphate (R00772, EC 5.3.1.8). Catalysed by mannose-6-phosphate isomerase: MPI (453748).
* L-Galactose <=> L-Galactono-1,4-lactone. L-Galactose + NAD+ <=> L-Galactono-1,4-lactone + NADH + H+ (R07675, EC 1.1.1.122). Catalysed by D-threo-aldose 1-dehydrogenase: HSD17B14 (747021).
* Oxaloacetate <=> L-Aspartate. L-Aspartate + 2-Oxoglutarate <=> Oxaloacetate + L-Glutamate (R00355, EC 2.6.1.1). Catalysed by aspartate aminotransferase, cytoplasmic: GOT1, GOT1L1; aspartate aminotransferase, mitochondrial: GOT2.
* Pyruvate <=> L-Alanine. L-Alanine + 2-Oxoglutarate <=> Pyruvate + L-Glutamate (R00258, EC 2.6.1.2). Catalysed by alanine transaminase: GPT2 (465145), GPT (472900).
* L-Glutamate <=> N-Acetyl-L-glutamate. Acetyl-CoA + L-Glutamate <=> CoA + N-Acetyl-L-glutamate (R00259, EC 2.3.1.1). Catalysed by N-acetylglutamate synthase: NAGS (468274).
* 7,8-Dihydroneopterin 3'-triphosphate <=> 6-Carboxy-5,6,7,8-tetrahydropterin. 7,8-Dihydroneopterin 3'-triphosphate + H2O <=> 6-Carboxy-5,6,7,8-tetrahydropterin + Acetaldehyde + Triphosphate (R09959, EC 4.1.2.50). Catalysed by 6-pyruvoyltetrahydropterin/6-carboxytetrahydropterin synthase: PTS.
* Acetate <=> Acetyl-CoA. ATP + Acetate + CoA <=> AMP + Diphosphate + Acetyl-CoA (R00235, EC 6.2.1.1). Catalysed by acetyl-CoA synthetase: ACSS2 (458441), ACSS1 (469905).
* L-Gulonate <=> L-Gulono-1,4-lactone. L-Gulono-1,4-lactone + H2O <=> L-Gulonate (R02933, EC 3.1.1.17). Catalysed by gluconolactonase: RGN (107970955).
* 2-Oxo-3-hydroxy-4-phosphobutanoate <=> O-Phospho-4-hydroxy-L-threonine. O-Phospho-4-hydroxy-L-threonine + 2-Oxoglutarate <=> 2-Oxo-3-hydroxy-4-phosphobutanoate + L-Glutamate (R05085, EC 2.6.1.52). Catalysed by phosphoserine aminotransferase: PSAT1.
* Pyridoxine phosphate <=> Pyridoxal phosphate. Pyridoxine phosphate + Oxygen <=> Hydrogen peroxide + Pyridoxal phosphate (R00278, EC 1.4.3.5). Catalysed by pyridoxamine 5'-phosphate oxidase: PNPO (749248).
* Thiamin monophosphate <=> Thiamine. Thiamin monophosphate + H2O <=> Thiamine + Orthophosphate (R02135, EC 3.1.3.1, 3.1.3.2). Catalysed by alkaline phosphatase: ALPI, ALPL, ALPP, ALPG; low molecular weight phosphotyrosine protein phosphatase: ACP1 (458990).
* Thiamine <=> Thiamin diphosphate. ATP + Thiamine <=> AMP + Thiamin diphosphate (R00619, EC 2.7.6.2). Catalysed by thiamine pyrophosphokinase: TPK1 (463818).
* L-Tryptophan <=> Tryptamine. L-Tryptophan <=> Tryptamine + CO2 (R00685, EC 4.1.1.105, 4.1.1.28). Catalysed by aromatic-L-amino-acid/L-tryptophan decarboxylase: DDC.
* 2-trans,6-trans-Farnesal <=> Farnesoic acid. 2-trans,6-trans-Farnesal + NAD+ + H2O <=> Farnesoic acid + NADH + H+ (R08146, EC 1.2.1.3). Catalysed by aldehyde dehydrogenase (NAD+): ALDH2, ALDH3A2, ALDH1B1.
* L-Threonine <=> 2-Oxobutanoate. L-Threonine <=> 2-Oxobutanoate + Ammonia (R00996, EC 4.3.1.19). Catalysed by L-serine/L-threonine ammonia-lyase: SDS (452274), SDSL (452275).
* L-Cystathionine <=> L-Cysteine. L-Cystathionine + H2O <=> L-Cysteine + Ammonia + 2-Oxobutanoate (R01001, EC 4.4.1.1). Catalysed by cystathionine gamma-lyase: CTH (456939).
* L-Tyrosine <=> Tyramine. L-Tyrosine <=> Tyramine + CO2 (R00736, EC 4.1.1.28). Catalysed by aromatic-L-amino-acid/L-tryptophan decarboxylase: DDC.
* Ammonia <=> L-Glutamine. ATP + L-Glutamate + Ammonia <=> ADP + Orthophosphate + L-Glutamine (R00253, EC 6.3.1.2). Catalysed by glutamine synthetase: GLUL (456450).
* (2R)-3-Sulfolactate <=> 3-Sulfopyruvate. (2R)-3-Sulfolactate + NAD+ <=> 3-Sulfopyruvate + NADH + H+ (R07136, EC 1.1.1.37). Catalysed by malate dehydrogenase: MDH1; malate dehydrogenase: MDH2.
* N-Acetylornithine <=> L-Ornithine. N-Acetylornithine + H2O <=> Acetate + L-Ornithine (R00669, EC 3.5.1.14). Catalysed by aminoacylase: ACY1 (460414).
* L-Aspartate <=> beta-Alanine. L-Aspartate <=> beta-Alanine + CO2 (R00489, EC 4.1.1.11, 4.1.1.15). Catalysed by glutamate decarboxylase: GAD2, GAD1; sulfinoalanine decarboxylase / aspartate 1-decarboxylase: CSAD (100612110), GADL1 (470777).
* Acetoacetate <=> (R)-3-Hydroxybutanoate. (R)-3-Hydroxybutanoate + NAD+ <=> Acetoacetate + NADH + H+ (R01361, EC 1.1.1.30). Catalysed by 3-hydroxybutyrate dehydrogenase: BDH1 (460970).
* Sarcosine <=> Glycine. Sarcosine + H2O + Oxygen <=> Glycine + Formaldehyde + Hydrogen peroxide (R00610, EC 1.5.3.1). Catalysed by sarcosine oxidase / L-pipecolate oxidase: PIPOX (454541).
* L-Serine <=> Pyruvate. L-Serine <=> Pyruvate + Ammonia (R00220, EC 4.3.1.17, 4.3.1.19). Catalysed by L-serine/L-threonine ammonia-lyase: SDS, SDSL.
* Spermine <=> 3-Aminopropanal. Spermine + Oxygen + H2O <=> Spermidine + 3-Aminopropanal + Hydrogen peroxide (R09076, EC 1.5.3.16). Catalysed by spermine oxidase: SMOX (458074).
* 3-Aminopropanal <=> beta-Alanine. 3-Aminopropanal + NAD+ + H2O <=> beta-Alanine + NADH + H+ (R00904, EC 1.2.1.3, 1.2.1.5). Catalysed by aldehyde dehydrogenase (NAD+): ALDH2, ALDH3A2, ALDH1B1; aldehyde dehydrogenase (NAD(P)+): ALDH3B2 (466685), ALDH3A1 (468186), ALDH3B1 (747335); aldehyde dehydrogenase family 9 member A1: ALDH9A1; aldehyde dehydrogenase family 7 member A1: ALDH7A1.
* Caffeine <=> 1,7-Dimethylxanthine. Caffeine + NADPH + Oxygen + H+ <=> 1,7-Dimethylxanthine + NADP+ + Formaldehyde + H2O (R07939, EC 1.14.14.1). Catalysed by cytochrome P450 family 1 subfamily A2: CYP1A2 (735881).
* dTDP-glucose <=> dTDP-4-oxo-6-deoxy-D-glucose. dTDP-glucose <=> dTDP-4-oxo-6-deoxy-D-glucose + H2O (R06513, EC 4.2.1.46). Catalysed by dTDP-glucose 4,6-dehydratase: TGDS (467299).
* N-Acetyl-alpha-D-galactosamine 1-phosphate <=> UDP-N-acetyl-D-galactosamine. UTP + N-Acetyl-alpha-D-galactosamine 1-phosphate <=> Diphosphate + UDP-N-acetyl-D-galactosamine (R10183, EC 2.7.7.83). Catalysed by UDP-N-acetylglucosamine/UDP-N-acetylgalactosamine diphosphorylase: UAP1, UAP1L1.
* Glycerone <=> Glycerone phosphate. ATP + Glycerone <=> ADP + Glycerone phosphate (R01011, EC 2.7.1.29). Catalysed by triose/dihydroxyacetone kinase / FAD-AMP lyase (cyclizing): TKFC (466626).
* (S)-Malate <=> Pyruvate + CO2. (S)-Malate + NADP+ <=> Pyruvate + CO2 + NADPH + H+ (R00216, EC 1.1.1.40). Catalysed by malate dehydrogenase (oxaloacetate-decarboxylating)(NADP+): ME3 (451467), ME1 (462853).
* Sulfate <=> Adenylyl sulfate. ATP + Sulfate <=> Diphosphate + Adenylyl sulfate (R00529, EC 2.7.7.4). Catalysed by 3'-phosphoadenosine 5'-phosphosulfate synthase: PAPSS1 (461422), PAPSS2 (466140).
* Adenylyl sulfate <=> 3'-Phosphoadenylyl sulfate. ATP + Adenylyl sulfate <=> ADP + 3'-Phosphoadenylyl sulfate (R00509, EC 2.7.1.25). Catalysed by 3'-phosphoadenosine 5'-phosphosulfate synthase: PAPSS1, PAPSS2.
* 2,5-Dioxopentanoate <=> 2-Oxoglutarate. 2,5-Dioxopentanoate + NADP+ + H2O <=> 2-Oxoglutarate + NADPH + H+ (R00264, EC 1.2.1.3). Catalysed by aldehyde dehydrogenase (NAD+): ALDH2, ALDH3A2, ALDH1B1.
* Phenylpyruvate <=> L-Phenylalanine. L-Phenylalanine + 2-Oxoglutarate <=> Phenylpyruvate + L-Glutamate (R00694, EC 2.6.1.1, 2.6.1.5). Catalysed by tyrosine aminotransferase: TAT; aspartate aminotransferase, cytoplasmic: GOT1, GOT1L1; aspartate aminotransferase, mitochondrial: GOT2.
* L-Glutamate 5-semialdehyde <=> L-Glutamate. L-Glutamate 5-semialdehyde + NADP+ + H2O <=> L-Glutamate + NADPH + H+ (R13148, EC 1.2.1.88). Catalysed by 1-pyrroline-5-carboxylate dehydrogenase: ALDH4A1 (456575).
* D-Mannose 6-phosphate <=> 3-Deoxy-D-glycero-D-galacto-non-2-ulopyranosonate 9-phosphate. Phosphoenolpyruvate + D-Mannose 6-phosphate + H2O <=> 3-Deoxy-D-glycero-D-galacto-non-2-ulopyranosonate 9-phosphate + Orthophosphate (R11439, EC 2.5.1.132). Catalysed by sialic acid synthase: NANS.
* 3-Deoxy-D-glycero-D-galacto-non-2-ulopyranosonate <=> CMP-3-deoxy-D-glycero-D-galacto-non-2-ulopyranosonate. CTP + 3-Deoxy-D-glycero-D-galacto-non-2-ulopyranosonate <=> Diphosphate + CMP-3-deoxy-D-glycero-D-galacto-non-2-ulopyranosonate (R11441, EC 2.7.7.92). Catalysed by N-acylneuraminate/3-deoxy-D-glycero-D-galacto-nononate cytidylyltransferase: CMAS.
* UDP-glucuronate <=> UDP-D-xylose. UDP-glucuronate <=> UDP-D-xylose + CO2 (R01384, EC 4.1.1.35). Catalysed by UDP-glucuronate decarboxylase: UXS1 (470464).
* myo-Inositol <=> D-Glucuronate. myo-Inositol + Oxygen <=> D-Glucuronate + H2O (R01184, EC 1.13.99.1). Catalysed by inositol oxygenase: MIOX (747218).
* N-Acetyl-D-glucosamine <=> N-Acetyl-D-glucosamine 6-phosphate. ATP + N-Acetyl-D-glucosamine <=> ADP + N-Acetyl-D-glucosamine 6-phosphate (R01201, EC 2.7.1.59). Catalysed by N-acetylglucosamine kinase: NAGK (459309).
* L-Ornithine <=> Putrescine. L-Ornithine <=> Putrescine + CO2 (R00670, EC 4.1.1.17). Catalysed by ornithine decarboxylase: ODC1 (459027).
* Lc3Cer <=> Paragloboside. UDP-D-galactose + Lc3Cer <=> UDP + Paragloboside (R05977, EC 2.4.1.275, 2.4.1.-). Catalysed by beta-1,4-galactosyltransferase 1: B4GALT1; beta-1,4-galactosyltransferase 2: B4GALT2; beta-1,4-galactosyltransferase 3: B4GALT3; beta-1,4-galactosyltransferase 4: B4GALT4 (100608173).
* Hexadecanoic acid <=> Palmitoyl-CoA. ATP + Hexadecanoic acid + CoA <=> AMP + Palmitoyl-CoA + Diphosphate (R01280, EC 6.2.1.3). Catalysed by long-chain-fatty-acid---CoA ligase: ACSL5 (450739), ACSL3 (459974), ACSL1 (461631), ACSL6 (462044), ACSL4 (740279); long-chain-fatty-acid---CoA ligase: ACSBG1 (453566), ACSBG2 (455634).
* Ubiquinone + NADH + H+ => Ubiquinol + NAD+. Ubiquinone + NADH + H+ + 4 H+ <=> Ubiquinol + NAD+ + 4 H+ (R11945, EC 7.1.1.2). Catalysed by NADH-ubiquinone oxidoreductase chain 1: ND1 (807867); NADH-ubiquinone oxidoreductase chain 2: ND2 (807865); NADH-ubiquinone oxidoreductase chain 3: ND3 (807870); NADH-ubiquinone oxidoreductase chain 4: ND4 (807863); NADH-ubiquinone oxidoreductase chain 4L: ND4L (807868); NADH-ubiquinone oxidoreductase chain 5: ND5 (807860); NADH-ubiquinone oxidoreductase chain 6: ND6 (807861); NADH dehydrogenase (ubiquinone) Fe-S protein 1: NDUFS1 (459896); NADH dehydrogenase (ubiquinone) Fe-S protein 2: NDUFS2 (747334); NADH dehydrogenase (ubiquinone) Fe-S protein 3: NDUFS3 (451175); NADH dehydrogenase (ubiquinone) Fe-S protein 7: NDUFS7 (100126358); NADH dehydrogenase (ubiquinone) Fe-S protein 8: NDUFS8 (451375); NADH dehydrogenase (ubiquinone) flavoprotein 1: NDUFV1 (747209); NADH dehydrogenase (ubiquinone) flavoprotein 2: 100608425, NDUFV2 (455295).
* Ubiquinone + Succinate <=> Ubiquinol + Fumarate (R13223, EC 1.3.5.1). Catalysed by succinate dehydrogenase (ubiquinone) flavoprotein subunit: 107970891, SDHA; succinate dehydrogenase (ubiquinone) iron-sulfur subunit: SDHB.
* D-Ribose 5-phosphate <=> 5-Phospho-alpha-D-ribose 1-diphosphate. ATP + D-Ribose 5-phosphate <=> AMP + 5-Phospho-alpha-D-ribose 1-diphosphate (R01049, EC 2.7.6.1). Catalysed by ribose-phosphate pyrophosphokinase: PRPS1 (465800), PRPS1L1 (472640), PRPS2 (735422).
* (Glc)3 (GlcNAc)2 (Man)9 (PP-Dol)1 + Protein asparagine <=> Dolichyl diphosphate + (Glc)3 (GlcNAc)2 (Man)9 (Asn)1. Protein asparagine + G00008 <=> Dolichyl diphosphate + G00009 (R05976, EC 2.4.99.18). Catalysed by dolichyl-diphosphooligosaccharide---protein glycosyltransferase subunit 4: OST4 (100608449); dolichyl-diphosphooligosaccharide---protein glycosyltransferase: STT3A (451648), STT3B (746396); dolichyl-diphosphooligosaccharide---protein glycosyltransferase subunit 1 (ribophorin I): RPN1 (460673); dolichyl-diphosphooligosaccharide---protein glycosyltransferase subunit 2 (ribophorin II): RPN2 (458228); dolichyl-diphosphooligosaccharide---protein glycosyltransferase subunit DAD1/OST2: 107967560, DAD1 (452783); dolichyl-diphosphooligosaccharide---protein glycosyltransferase subunit 3/6: TUSC3 (464002); dolichyl-diphosphooligosaccharide---protein glycosyltransferase subunit DDOST/WBP1: DDOST (744092).
* ADP + Orthophosphate <=> ATP + H2O. ATP + H2O <=> ADP + Orthophosphate (R00086, EC 3.6.1.15, 3.6.1.5, 3.6.1.-). Catalysed by adenosinetriphosphatase: ENTPD2 (464883); apyrase: ENTPD1 (100614135), ENTPD3 (460286), ENTPD8 (736974); nucleoside-triphosphatase: NTPCR (744714).
* Malonyl-[acyl-carrier protein] + Hexadecanoyl-[acp] <=> 3-Oxostearoyl-[acp]. Hexadecanoyl-[acp] + Malonyl-[acyl-carrier protein] <=> 3-Oxostearoyl-[acp] + Acyl-carrier protein + CO2 (R07762, EC 2.3.1.179, 2.3.1.199). Catalysed by 3-oxoacyl-[acyl-carrier-protein] synthase II: OXSM; elongation of very long chain fatty acids protein 6: ELOVL6 (461436).
* Octanoyl-[acp] <=> Octanoic acid. Octanoyl-[acp] + H2O <=> Acyl-carrier protein + Octanoic acid (R08157, EC 3.1.2.21). Catalysed by medium-chain acyl-[acyl-carrier-protein] hydrolase: OLAH.
* Decanoyl-[acp] <=> Decanoic acid. Decanoyl-[acp] + H2O <=> Acyl-carrier protein + Decanoic acid (R08158, EC 3.1.2.21). Catalysed by medium-chain acyl-[acyl-carrier-protein] hydrolase: OLAH.
* Tetradecanoyl-[acp] <=> Tetradecanoic acid. Tetradecanoyl-[acp] + H2O <=> Acyl-carrier protein + Tetradecanoic acid (R08159, EC 3.1.2.14). Catalysed by fatty acid synthase, animal type: FASN.
* Hexadecanoyl-[acp] <=> Hexadecanoic acid. Hexadecanoyl-[acp] + H2O <=> Acyl-carrier protein + Hexadecanoic acid (R01706, EC 2.3.1.85). Catalysed by fatty acid synthase, animal type: FASN.
* Hexadecanoic acid <=> Palmitoyl-CoA. Palmitoyl-CoA + H2O <=> CoA + Hexadecanoic acid (R01274, EC 3.1.2.2, 3.1.2.22). Catalysed by acyl-coenzyme A thioesterase 1/2/4: ACOT2 (453017), ACOT4 (453018); palmitoyl-protein thioesterase: PPT1 (456789), PPT2 (462580); acyl-coenzyme A thioesterase 7: 100609278, ACOT7 (745616).
* Palmitoyl-CoA + Retinol <=> CoA + Retinyl palmitate (R02367, EC 2.3.1.76). Catalysed by diacylglycerol O-acyltransferase 1: DGAT1; diacylglycerol O-acyltransferase 2-like protein 4: AWAT2 (473654).
* Links Retinyl palmitate and Hexadecanoic acid + Retinol. Retinyl palmitate + H2O <=> Retinol + Hexadecanoic acid (R02368, EC 3.1.1.-). Catalysed by patatin-like phospholipase domain-containing protein 4: PNPLA4 (473881).
* Retinol <=> Retinal. Retinol + NAD+ <=> Retinal + NADH + H+ (R02124, EC 1.1.1.1, 1.1.1.105). Catalysed by S-(hydroxymethyl)glutathione dehydrogenase / alcohol dehydrogenase: 100610180, 129144434, 129144437, ADH5 (743928); retinol dehydrogenase / 3alpha-hydroxysteroid dehydrogenase: DHRS9; retinol dehydrogenase 16: 112204992, RDH16 (467206); 17beta-estradiol 17-dehydrogenase / all-trans-retinol dehydrogenase (NAD+) / 3alpha(17beta)-hydroxysteroid dehydrogenase (NAD+): HSD17B6; alcohol dehydrogenase 1/7: ADH1B (461396), ADH7 (471257), ADH1A (744064), ADH1C (744176); alcohol dehydrogenase 6: ADH6 (461395); alcohol dehydrogenase 4: ADH4 (461394); all-trans-retinol dehydrogenase (NAD+): SDR16C5 (472773); dehydrogenase/reductase SDR family member 7C: DHRS7C (455079).
* Retinal <=> beta-Carotene. beta-Carotene + Oxygen <=> 2 Retinal (R00032, EC 1.13.11.63). Catalysed by beta-carotene 15,15'-dioxygenase: BCO1 (468043).
* Retinal <=> Retinoate. Retinal + NAD+ + H2O <=> Retinoate + NADH + H+ (R02123, EC 1.2.1.36). Catalysed by retinal dehydrogenase: ALDH1A3 (453686), ALDH1A1 (464529), ALDH1A2 (746847).
* Retinoate <=> all-trans-4-Hydroxyretinoic acid. Retinoate + [Reduced NADPH---hemoprotein reductase] + Oxygen <=> all-trans-4-Hydroxyretinoic acid + [Oxidized NADPH---hemoprotein reductase] + H2O (R08392, EC 1.14.14.1, 1.14.14.-). Catalysed by cytochrome P450 family 1 subfamily A1: CYP1A1 (453744); cytochrome P450 family 1 subfamily A2: CYP1A2; cytochrome P450 family 2 subfamily S1: CYP2S1 (739649); cytochrome P450 family 2 subfamily W1: CYP2W1 (463213); cytochrome P450 family 26 subfamily A: CYP26A1 (450614); cytochrome P450 family 26 subfamily B: CYP26B1 (738157); cytochrome P450 family 26 subfamily C: CYP26C1 (100610581); cytochrome P450 family 2 subfamily A6: CYP2A7 (107966456); cytochrome P450 family 3 subfamily A4: CYP3A4 (463582); cytochrome P450 family 3 subfamily A5: CYP3A5 (737374); cytochrome P450 family 3 subfamily A7: 129135235, CYP3A7 (737263); cytochrome P450 family 2 subfamily B6: CYP2B6 (104003379), 456052; cytochrome P450 family 2 subfamily C8: CYP2C8 (450909); cytochrome P450 family 2 subfamily C9: CYP2C9 (100616515).
* Retinal <=> Retinoate. Retinal + Oxygen + H2O <=> Retinoate + Hydrogen peroxide (R02125, EC 1.2.3.1). Catalysed by aldehyde oxidase: AOX1 (459863), 747025.
* Links Retinol and Retinyl ester. Acyl-CoA + Retinol <=> CoA + Retinyl ester (R02366, EC 2.3.1.76). Catalysed by diacylglycerol O-acyltransferase 1: DGAT1; diacylglycerol O-acyltransferase 2-like protein 4: AWAT2.
* Links Retinyl ester and 11-cis-Retinol. Retinyl ester + H2O <=> 11-cis-Retinol + Fatty acid (R08388, EC 3.1.1.64). Catalysed by retinoid isomerohydrolase / lutein isomerase: RPE65 (744567).
* 11-cis-Retinol <=> 11-cis-Retinyl palmitate. Palmitoyl-CoA + 11-cis-Retinol <=> CoA + 11-cis-Retinyl palmitate (R08381, EC 2.3.1.76). Catalysed by diacylglycerol O-acyltransferase 1: DGAT1.
* 11-cis-Retinol <=> 11-cis-Retinyl palmitate. Palmitoylphosphatidylcholine + 11-cis-Retinol <=> 11-cis-Retinyl palmitate + 2-Acyl-sn-glycero-3-phosphocholine (R08389, EC 2.3.1.135). Catalysed by phosphatidylcholine-retinol O-acyltransferase: LRAT (471328).
* Retinol <=> Retinal. Retinol + NADP+ <=> Retinal + NADPH + H+ (R08379, EC 1.1.1.300, 1.1.1.-). Catalysed by short-chain dehydrogenase/reductase 3: DHRS3 (737006); dehydrogenase/reductase SDR family member 4: DHRS4 (452804), DHRS4L1 (744508); retinol dehydrogenase 8: RDH8 (107966558); retinol dehydrogenase 10: RDH10 (472795); retinol dehydrogenase 11: RDH11 (452986); retinol dehydrogenase 12: RDH12 (100615509); retinol dehydrogenase 13: RDH13 (456293).
* Links Retinol and Retinyl ester. Phosphatidylcholine + Retinol <=> 2-Acyl-sn-glycero-3-phosphocholine + Retinyl ester (R08387, EC 2.3.1.135). Catalysed by phosphatidylcholine-retinol O-acyltransferase: LRAT.
* CoA <=> Acyl-carrier protein. CoA + Apo-[acyl-carrier protein] <=> Adenosine 3',5'-bisphosphate + Acyl-carrier protein (R01625, EC 2.7.8.-). Catalysed by 4'-phosphopantetheinyl transferase: AASDHPPT (451524).
* Pantetheine 4'-phosphate <=> Dephospho-CoA. Dephospho-CoA + H2O <=> Pantetheine 4'-phosphate + AMP (R03036, EC 3.6.1.9). Catalysed by ectonucleotide pyrophosphatase/phosphodiesterase family member 1/3: ENPP3 (463000), ENPP1 (463002).
* Acetyl-CoA <=> Malonyl-CoA. Malonyl-CoA <=> Acetyl-CoA + CO2 (R00233, EC 4.1.1.9). Catalysed by malonyl-CoA decarboxylase: MLYCD (468127).
* Malonyl-CoA <=> Very-long-chain 3-oxoacyl-CoA. Very-long-chain acyl-CoA + Malonyl-CoA <=> Very-long-chain 3-oxoacyl-CoA + CO2 + CoA (R10825, EC 2.3.1.199). Catalysed by elongation of very long chain fatty acids protein 6: ELOVL6; elongation of very long chain fatty acids protein 2: ELOVL2 (750765); elongation of very long chain fatty acids protein 5: ELOVL5 (472038); elongation of very long chain fatty acids protein 1: ELOVL1 (456820); elongation of very long chain fatty acids protein 3: ELOVL3 (745450); elongation of very long chain fatty acids protein 4: ELOVL4 (462842); elongation of very long chain fatty acids protein 7: ELOVL7 (736134).
* Acetoacetyl-CoA <=> Acetoacetate. Succinyl-CoA + Acetoacetate <=> Succinate + Acetoacetyl-CoA (R00410, EC 2.8.3.5). Catalysed by 3-oxoacid CoA-transferase: 112209812, OXCT2 (456780), OXCT1 (737468).
* Acetoacetyl-CoA <=> Acetoacetate. ATP + Acetoacetate + CoA <=> AMP + Diphosphate + Acetoacetyl-CoA (R01357, EC 6.2.1.16). Catalysed by acetoacetyl-CoA synthetase: AACS (452361).
* Cholesterol <=> Cholesterol sulfate. Cholesterol + Sulfate <=> Cholesterol sulfate + H2O (R08941, EC 3.1.6.2). Catalysed by steryl-sulfatase: STS (465478).
* Cholesterol <=> Cholesterol sulfate. Cholesterol + 3'-Phosphoadenylyl sulfate <=> Cholesterol sulfate + Adenosine 3',5'-bisphosphate (R08977, EC 2.8.2.2). Catalysed by alcohol sulfotransferase: SULT2B1 (747360).
* 3alpha,7alpha-Dihydroxy-5beta-cholestane <=> 3alpha,7alpha,12alpha-Trihydroxy-5beta-cholestane. 3alpha,7alpha-Dihydroxy-5beta-cholestane + [Reduced NADPH---hemoprotein reductase] + Oxygen <=> 3alpha,7alpha,12alpha-Trihydroxy-5beta-cholestane + [Oxidized NADPH---hemoprotein reductase] + H2O (R07204, EC 1.14.14.139). Catalysed by sterol 12-alpha-hydroxylase: CYP8B1.
* Chenodeoxycholoyl-CoA <=> Chenodeoxycholate. Chenodeoxycholoyl-CoA + AMP + Diphosphate <=> Chenodeoxycholate + CoA + ATP (R08743, EC 6.2.1.7). Catalysed by solute carrier family 27 (fatty acid transporter), member 5: SLC27A5.
* Episterol <=> 5,7,24(28)-Ergostatrienol. Episterol + 2 Ferrocytochrome b5 + Oxygen + 2 H+ <=> 5,7,24(28)-Ergostatrienol + 2 Ferricytochrome b5 + 2 H2O (R07505). Catalysed by Delta7-sterol 5-desaturase: SC5D.
* 24-Methylenecholesterol <=> 24-epi-Campesterol. 24-Methylenecholesterol + NADPH + H+ <=> 24-epi-Campesterol + NADP+ (R11096, EC 1.3.1.-). Catalysed by Delta24-sterol reductase: DHCR24.
* beta-Alanine <=> beta-Alanyl-L-lysine. ATP + L-Lysine + beta-Alanine <=> ADP + Orthophosphate + beta-Alanyl-L-lysine (R00910, EC 6.3.2.11). Catalysed by carnosine synthase: CARNS1 (451368).
* beta-Alanine <=> Carnosine. ATP + L-Histidine + beta-Alanine <=> ADP + Orthophosphate + Carnosine (R01164, EC 6.3.2.11). Catalysed by carnosine synthase: CARNS1.
* Carnosine <=> beta-Alanyl-N(pi)-methyl-L-histidine. S-Adenosyl-L-methionine + Carnosine <=> S-Adenosyl-L-homocysteine + beta-Alanyl-N(pi)-methyl-L-histidine (R02144, EC 2.1.1.22). Catalysed by carnosine N-methyltransferase: CARNMT1 (472958).
* beta-Alanine <=> Carnosine. Carnosine + H2O <=> beta-Alanine + L-Histidine (R01166, EC 3.4.13.18, 3.4.13.20). Catalysed by beta-Ala-His dipeptidase: CNDP1 (455474); cytosolic nonspecific dipeptidase: CNDP2 (455473).
* beta-Alanine + N(pi)-Methyl-L-histidine <=> beta-Alanyl-N(pi)-methyl-L-histidine. ATP + N(pi)-Methyl-L-histidine + beta-Alanine <=> ADP + Orthophosphate + beta-Alanyl-N(pi)-methyl-L-histidine (R03286, EC 6.3.2.11). Catalysed by carnosine synthase: CARNS1.
* beta-Alanine + N(pi)-Methyl-L-histidine <=> beta-Alanyl-N(pi)-methyl-L-histidine. beta-Alanyl-N(pi)-methyl-L-histidine + H2O <=> beta-Alanine + N(pi)-Methyl-L-histidine (R03288, EC 3.4.13.20). Catalysed by beta-Ala-His dipeptidase: CNDP1.
* 3-Oxopropanoate <=> beta-Alanine. beta-Alanine + 2-Oxoglutarate <=> 3-Oxopropanoate + L-Glutamate (R00908, EC 2.6.1.19). Catalysed by 4-aminobutyrate aminotransferase / (S)-3-amino-2-methylpropionate transaminase: ABAT.
* Propanoyl-CoA <=> (S)-Methylmalonyl-CoA. (S)-Methylmalonyl-CoA <=> Propanoyl-CoA + CO2 (R00923, EC 4.1.1.-). Catalysed by ethylmalonyl-CoA/methylmalonyl-CoA decarboxylase: ECHDC1 (745395).
* Methylmalonate <=> (R)-Methylmalonyl-CoA. Methylmalonate + CoA + ATP <=> (R)-Methylmalonyl-CoA + AMP + Diphosphate (R03383, EC 6.2.1.-). Catalysed by malonyl-CoA/methylmalonyl-CoA synthetase: ACSF3 (454311).
* Propanoyl-CoA <=> 2-Methylacetoacetyl-CoA. Propanoyl-CoA + Acetyl-CoA <=> CoA + 2-Methylacetoacetyl-CoA (R00927, EC 2.3.1.16). Catalysed by acetyl-CoA acyltransferase 2: ACAA2; acetyl-CoA acyltransferase: HADHB; acetyl-CoA acyltransferase 1: ACAA1.
* Propanoyl-CoA <=> Enzyme N6-(S-propyldihydrolipoyl)lysine. Propanoyl-CoA + Enzyme N6-(dihydrolipoyl)lysine <=> CoA + Enzyme N6-(S-propyldihydrolipoyl)lysine (R10998, EC 2.3.1.168). Catalysed by 2-oxoisovalerate dehydrogenase E2 component (dihydrolipoyl transacylase): DBT.
* 2,5-Dichloro-4-oxohex-2-enedioate <=> 2,5-Dichloro-carboxymethylenebut-2-en-4-olide. 2,5-Dichloro-carboxymethylenebut-2-en-4-olide + H2O <=> 2,5-Dichloro-4-oxohex-2-enedioate (R06835, EC 3.1.1.45). Catalysed by carboxymethylenebutenolidase: CMBL (471455).
* L-Glutamate <=> L-Glutamine. L-Glutamine + H2O <=> L-Glutamate + Ammonia (R00256, EC 3.5.1.2, 6.3.5.5). Catalysed by glutaminase: GLS2 (451998), GLS (470606); carbamoyl-phosphate synthase / aspartate carbamoyltransferase / dihydroorotase: CAD.
* 2-Oxoglutaramate <=> 2-Oxoglutarate. 2-Oxoglutaramate + H2O <=> 2-Oxoglutarate + Ammonia (R00269, EC 3.5.1.3). Catalysed by omega-amidase: NIT2 (470871).
* L-Glutamate <=> (S)-1-Pyrroline-5-carboxylate. (S)-1-Pyrroline-5-carboxylate + NAD+ + 2 H2O <=> L-Glutamate + NADH + H+ (R00707, EC 1.2.1.88). Catalysed by 1-pyrroline-5-carboxylate dehydrogenase: ALDH4A1.
* 2-Oxoglutarate <=> L-Glutamate. L-Glutamate + NAD+ + H2O <=> 2-Oxoglutarate + Ammonia + NADH + H+ (R00243, EC 1.4.1.3). Catalysed by glutamate dehydrogenase (NAD(P)+): GLUD2, GLUD1.
* Glycine + 2-Oxoglutarate <=> Glyoxylate + L-Glutamate. Glycine + H2O + Oxygen <=> Glyoxylate + Ammonia + Hydrogen peroxide (R00366, EC 1.4.3.3). Catalysed by D-amino-acid oxidase: DAO (743881).
* Glyoxylate <=> Glycolate. Glycolate + NADP+ <=> Glyoxylate + NADPH + H+ (R00465, EC 1.1.1.79). Catalysed by glyoxylate/hydroxypyruvate reductase: GRHPR.
* Glyoxylate <=> (4R)-4-Hydroxy-2-oxoglutarate. (4R)-4-Hydroxy-2-oxoglutarate <=> Pyruvate + Glyoxylate (R00471, EC 4.1.3.16). Catalysed by 4-hydroxy-2-oxoglutarate aldolase: HOGA1 (742884).
* (4R)-4-Hydroxy-2-oxoglutarate <=> L-erythro-4-Hydroxyglutamate. L-erythro-4-Hydroxyglutamate + 2-Oxoglutarate <=> (4R)-4-Hydroxy-2-oxoglutarate + L-Glutamate (R05052, EC 2.6.1.1). Catalysed by aspartate aminotransferase, cytoplasmic: GOT1, GOT1L1; aspartate aminotransferase, mitochondrial: GOT2.
* L-erythro-4-Hydroxyglutamate <=> L-1-Pyrroline-3-hydroxy-5-carboxylate. L-1-Pyrroline-3-hydroxy-5-carboxylate + NAD+ + 2 H2O <=> L-erythro-4-Hydroxyglutamate + NADH + H+ (R04444, EC 1.2.1.88). Catalysed by 1-pyrroline-5-carboxylate dehydrogenase: ALDH4A1.
* L-erythro-4-Hydroxyglutamate <=> L-1-Pyrroline-3-hydroxy-5-carboxylate. L-1-Pyrroline-3-hydroxy-5-carboxylate + NADP+ + 2 H2O <=> L-erythro-4-Hydroxyglutamate + NADPH + H+ (R04445, EC 1.2.1.88). Catalysed by 1-pyrroline-5-carboxylate dehydrogenase: ALDH4A1.
* L-erythro-4-Hydroxyglutamate <=> L-4-Hydroxyglutamate semialdehyde. L-erythro-4-Hydroxyglutamate + NADH + H+ <=> L-4-Hydroxyglutamate semialdehyde + NAD+ + H2O (R05051, EC 1.2.1.88). Catalysed by 1-pyrroline-5-carboxylate dehydrogenase: ALDH4A1.
* L-Serine + Glyoxylate <=> Glycine + Hydroxypyruvate. L-Serine + Pyruvate <=> Hydroxypyruvate + L-Alanine (R00585, EC 2.6.1.51). Catalysed by alanine-glyoxylate transaminase / serine-glyoxylate transaminase / serine-pyruvate transaminase: AGXT.
* Pyridoxine <=> Pyridoxine phosphate. ATP + Pyridoxine <=> ADP + Pyridoxine phosphate (R01909, EC 2.7.1.35). Catalysed by pyridoxine kinase: PDXK (737076).
* Pyridoxine <=> Pyridoxine phosphate. Pyridoxine + Orthophosphate <=> Pyridoxine phosphate + H2O (R01911, EC 3.1.3.74). Catalysed by pyridoxal phosphatase: SH3BP1 (458815); pyridoxal phosphate phosphatase PHOSPHO2: PHOSPHO2 (459719).
* Hydroxypyruvate <=> 2-Hydroxy-3-oxopropanoate (R01394, EC 5.3.1.22). Catalysed by hydroxypyruvate isomerase: HYI (456827).
* Glycine <=> L-2-Amino-3-oxobutanoic acid. Acetyl-CoA + Glycine <=> CoA + L-2-Amino-3-oxobutanoic acid (R00371, EC 2.3.1.29). Catalysed by glycine C-acetyltransferase: GCAT (458820).
* L-Threonine <=> L-2-Amino-3-oxobutanoic acid. L-Threonine + NAD+ <=> L-2-Amino-3-oxobutanoic acid + NADH + H+ (R01465, EC 1.1.1.103). Catalysed by threonine 3-dehydrogenase: TDH (463989).
* L-Aspartate <=> N-Acetyl-L-aspartate. Acetyl-CoA + L-Aspartate <=> CoA + N-Acetyl-L-aspartate (R00487, EC 2.3.1.17). Catalysed by aspartate N-acetyltransferase: ASPNAT (107974150).
* L-Aspartate <=> N-Acetyl-L-aspartate. N-Acetyl-L-aspartate + H2O <=> Acetate + L-Aspartate (R00488, EC 3.5.1.15). Catalysed by aspartoacylase: ASPA (454430).
* D-Aspartate <=> Oxaloacetate. D-Aspartate + H2O + Oxygen <=> Oxaloacetate + Ammonia + Hydrogen peroxide (R00359, EC 1.4.3.1). Catalysed by D-aspartate oxidase: DDO (100608048).
* Acetate <=> Acetyl-CoA. Acetyl-CoA + H2O <=> CoA + Acetate (R00227, EC 3.1.2.1). Catalysed by acetyl-CoA hydrolase: ACOT12 (461769).
